AGORA2 Salmonella enterica subsp enterica serovar Agona str 68 U 05: Fatty acid oxidation
Organism: Salmonella enterica subsp enterica serovar Agona str 68 U 05
21 reactions and 19 genes.

1. acetyl-CoA C-acyltransferase (butanoyl-CoA) (r) (ACACT2r), EC 2.3.1.16
   Acetyl-CoA + Butanoyl-CoA <-> 3-Oxohexanoyl-CoA + CoA  (cytosol)
   Genes: (SA68_RS25045 or SA68_RS22190 or WP_000438781.1 or WP_001248128.1) or (SA68_RS07935 or WP_000665980.1 or SA68_RS25045 or SA68_RS22190)

2. acetyl-CoA C-acyltransferase (hexanoyl-CoA) (r) (ACACT3r), EC 2.3.1.16
   Acetyl-CoA + Hexanoyl-CoA (n-C6:0CoA) <-> 3-Oxooctanoyl-CoA + CoA  (cytosol)
   Genes: SA68_RS22190 or SA68_RS25045 or WP_001248128.1 or WP_000438781.1

3. acetyl-CoA C-acyltransferase (octanoyl-CoA) (r) (ACACT4r), EC 2.3.1.16
   Acetyl-CoA + Octanoyl-CoA (n-C8:0CoA) <-> 3-Oxodecanoyl-CoA + CoA  (cytosol)
   Genes: WP_000438781.1 or WP_001248128.1 or SA68_RS25045 or SA68_RS22190

4. acetyl-CoA C-acyltransferase (decanoyl-CoA) (r) (ACACT5r), EC 2.3.1.16
   Acetyl-CoA + Decanoyl-CoA (n-C10:0CoA) <-> 3-Oxododecanoyl-CoA + CoA  (cytosol)
   Genes: SA68_RS25045 or SA68_RS22190 or WP_001248128.1 or WP_000438781.1

5. acetyl-CoA C-acyltransferase (dodecanoyl-CoA) (r) (ACACT6r), EC 2.3.1.16
   Acetyl-CoA + Dodecanoyl-CoA (n-C12:0CoA) <-> 3-Oxotetradecanoyl-CoA + CoA  (cytosol)
   Genes: SA68_RS22190 or SA68_RS25045 or WP_000438781.1 or WP_001248128.1

6. acetyl-CoA C-acyltransferase (tetradecanoyl-CoA) (r) (ACACT7r), EC 2.3.1.16
   Acetyl-CoA + Tetradecanoyl-CoA (n-C14:0CoA) <-> 3-oxopalmitoyl-CoA(4-) + CoA  (cytosol)
   Genes: WP_001248128.1 or WP_000438781.1 or SA68_RS22190 or SA68_RS25045

7. O-Acylcarnitine acylhydrolase (ACAH)
   H2O + O-Acylcarnitine <-> R total + L-Carnitine + H+  (cytosol)
   Genes: SA68_RS23385 or WP_000815468.1

8. crotonobetainyl-CoA: carnitine CoA transferase (CRNCBCT), EC 2.8.3.21
   L-Carnitine + crotonobetainyl-CoA <-> L-Carnitinyl-CoA + crotonobetaine  (cytosol)
   Genes: SA68_RS08885

9. Butyrobetainyl-CoA conversion to crotonobetainyl-CoA (BBTCOAOX)
   gamma-butyrobetainyl-CoA + NAD+ <-> crotonobetainyl-CoA + H+ + NADH  (cytosol)

10. Acylcoa Hydrolase, Cis, Cis-11, 14-Eicosadienoyl Coenzyme A (CE4843HYDc)
   cis,cis-11,14-eicosadienoyl-CoA + H2O -> CoA + Cis,Cis-11,14-Eicosadienoic Acid + H+  (cytosol)
   Genes: SA68_RS25445 or WP_000425488.1

11. (13Z,16Z)-Docosadi-13,16-enoyl-CoA hydrolase (DCOAH)
   (13Z,16Z)-Docosadi-13,16-enoyl-CoA + H2O <-> CoA + 13,16-Docosadienoic acid + 2 H+  (cytosol)
   Genes: WP_000425488.1 or SA68_RS25445

12. fatty-acyl-ACP hydrolase (FA80ACPHi), EC 3.1.2.21
   H2O + Octanoyl-ACP (n-C8:0ACP) -> acyl carrier protein + H+ + octanoate (n-C8:0)  (cytosol)
   Genes: SA68_RS25445 or WP_000425488.1

13. Acetyl Coenzyme A Acp Transacylase (ACOATA), EC 2.3.1.38
   acyl carrier protein + Acetyl-CoA <-> Acetyl-ACP + CoA  (cytosol)
   Genes: SA68_RS20870 and SA68_RS20890

14. fatty-acyl-ACP hydrolase (FAACPH)
   Decanoyl-ACP (n-C10:0ACP) + H2O <-> acyl carrier protein + caprate + H+  (cytosol)
   Genes: SA68_RS25445 or WP_000425488.1

15. Malonyl Coenzyme A-Acp Transacylase (MCOATA), EC 2.3.1.85
   acyl carrier protein + Malonyl-CoA <-> CoA + Malonyl-[acyl-carrier protein]  (cytosol)
   Genes: SA68_RS20885

16. (3S)-3-Hydroxyacyl-CoA:NAD+ oxidoreductase (HACLCOAOR)
   (S)-3-Hydroxyacyl-CoA + NAD+ <-> 3-Oxoacyl-CoA + H+ + NADH  (cytosol)
   Genes: SA68_RS22185 or SA68_RS25050

17. Palmitoyl Coenzyme A Hydrolase (HMR_0366), EC 3.1.2.2
   clupanodonyl CoA + H2O -> clupanodonic acid + CoA + H+  (cytosol)
   Genes: WP_000425488.1 or SA68_RS25445

18. Palmitoyl Coenzyme A Hydrolase (HMR_0382), EC 3.1.2.2
   11Z,14Z,17Z-Eicosatrienoyl Coenzyme A + H2O -> 11,14,17-Eicosatrienoic acid + CoA + H+  (cytosol)
   Genes: SA68_RS25445 or WP_000425488.1

19. Palmitoyl Coenzyme A Hydrolase (HMR_0414), EC 3.1.2.2
   adrenyl coenzyme A + H2O -> adrenic acid + CoA + H+  (cytosol)
   Genes: SA68_RS25445 or WP_000425488.1

20. Palmitoyl-CoA:retinol O-acyltransferase (PCOAAT)
   O2 + Palmitoyl-CoA (n-C16:0CoA) + All-trans-Retinol -> Retinyl Palmitate + CoA + H2O  (cytosol)
   Genes: WP_000086692.1 or SA68_RS21945

21. (5-Glutamyl)-Peptide:Amino-Acid 5-Glutamyltransferase Arachidonic Acid Metabolism (r0641), EC 3.4.19.14
   H2O + leukotriene C4(2-) <-> L-glutamate + Leukotriene D4  (cytosol)
   Genes: WP_001113057.1

Genes: SA68_RS25045, SA68_RS22190, WP_000438781.1, WP_001248128.1, SA68_RS07935, WP_000665980.1, SA68_RS23385, WP_000815468.1, SA68_RS20870, SA68_RS20890, SA68_RS25445, WP_000425488.1, SA68_RS08885, SA68_RS22185, SA68_RS25050, SA68_RS20885, WP_000086692.1, SA68_RS21945, WP_001113057.1